Pathway: Porphyrin metabolism - Brachyspira hyodysenteriae JR80
KEGG pathway bhyj00860
Organism: Brachyspira hyodysenteriae JR80 (Prokaryotes > Bacteria > Spirochaetota > Brachyspira)
Projected from a reference pathway through KEGG orthologs, so not all of it need apply to this organism.
Only part of this genome's gene assignments is listed here.
Class: Metabolism > Metabolism of cofactors and vitamins

Reactions
  Protoporphyrin => Heme. Protoporphyrin + Fe2+ <=> Heme + 2 H+ (R00310, EC 4.98.1.1). Catalysed by protoporphyrin/coproporphyrin ferrochelatase: hemH (JR80WH_000689).
  Coproporphyrin III => Fe-coproporphyrin III. Fe-coproporphyrin III + 2 H+ <=> Coproporphyrin III + Fe2+ (R11329, EC 4.99.1.9). Catalysed by protoporphyrin/coproporphyrin ferrochelatase: hemH.
  Bilirubin beta-diglucuronide => D-Urobilinogen. Bilirubin beta-diglucuronide + 2 H2O + 3 Reduced acceptor <=> D-Urobilinogen + 2 D-Glucuronate + 3 Acceptor (R04979, EC 3.2.1.31). Catalysed by beta-glucuronidase: uidA (JR80WH_002055).
